1496.5988.PATRIC.KEGGprot.bhi (csbl/cdifficile_diet_interactions): Taurine and hypotaurine metabolism
Organism: an organism or community that the file does not name
3 reactions and 5 genes.
The model file names no subsystems; reactions are grouped by the subsystem or pathway that their identifiers have in BiGG, VMH, KEGG or MetaCyc, so a group may be only a fragment of its pathway.
The model names genes by KEGG entries, such as pdc:CDIF630_02124. These are probably homologs, not this organism's own genes.

reaction | equation | compartment | EC | gene rule | PMID
rxn34298_c: Acetyl-Coa:Phosphate Acetyltransferase | Phosphate + Acetyl-CoA ⇌ Acetylphosphate + CoA | cytosol | 2.3.1.8 | pdc:CDIF630_02124 or cdc:CD196_2524 or rtg:NCTC13098_06494 | -
rxn34299_c: Acetate Kinase (Ec:2.7.2.1) | ATP + Acetate ⇌ ADP + Acetylphosphate | cytosol | 2.7.2.1, 2.7.2.15 | cdf:CD630_11750 | -
rxn06025_c: (5-L-Glutamyl)-Peptide:Taurine 5-Glutamyltransferase | Taurine + (5-L-Glutamyl)-peptide ⇌ 5-Glutamyl-taurine + Peptide | cytosol | 2.3.2.2 | cdf:CD630_15340 | -